SRR9206304.asm1 (Gibbons-Lab/2021_microbiome_course_data): Lysine metabolism
Organism: an organism or community that the file does not name
5 reactions and 3 genes.
The model file names no subsystems; reactions are grouped by the subsystem or pathway that their identifiers have in BiGG, VMH, KEGG or MetaCyc, so a group may be only a fragment of its pathway.

1. L-aminoadipate-semialdehyde dehydrogenase (NADH) (AASAD3), EC 1.2.1.31
   L 2 Aminoadipate 6 semialdehyde + H2O + NAD+ → L 2 Aminoadipate + 2 H+ + NADH  (cytosol)

2. 2 aminoadipate transaminase (AATA), EC 2.6.1.39
   2 Oxoadipate + L-Glutamate ⇌ L 2 Aminoadipate + 2-Oxoglutarate  (cytosol)
   Genes: k141_148_23

3. Glutaryl-CoA synthetase (GLCOAS), EC 6.2.1.6
   ATP + CoA + Glutarate → ADP + Glutaryl-CoA mitochondria + Phosphate  (cytosol)
   Genes: k141_226_9

4. Glutaryl CoAdihydrolipoamide S succinyltransferase (GLCOASYNT), EC 2.3.1.61
   S-Glutaryldihydrolipoamide + CoA ⇌ Dihydrolipoamide + Glutaryl-CoA mitochondria  (cytosol)
   Genes: k141_34_53

5. 2 Oxoadipatelipoamde 2 oxidoreductase decarboxylating and acceptor succinylating (OXOADLR), EC 1.2.4.2
   2 Oxoadipate + H+ + Lipoamide → S-Glutaryldihydrolipoamide + CO2  (cytosol)
   Genes: k141_34_53